Organism: Saccharomyces cerevisiae S288C
Source: YMDB

Proteins:
Probable 1-acyl-sn-glycerol-3-phosphate acyltransferase (SLC1, YDL052C, P33333); Glycerol-3-phosphate O-acyltransferase 1 (GPT1, YBL011W, P32784); Glycerol-3-phosphate O-acyltransferase 2 (GPT2, YKR067W, P36148); Lysophospholipid acyltransferase (ALE1, YOR175C, Q08548); CDP-diacylglycerol--glycerol-3-phosphate 3-phosphatidyltransferase (PGS1, YCL004W, P25578); Phosphatidate cytidylyltransferase (CDS1, YBR029C, P38221); Cardiolipin synthase (CRD1, YDL142C, Q07560); Lipase 5 (TGL5, YOR081C, Q12043); Lipase 4 (TGL4, YKR089C, P36165); Phosphatidylglycerophosphatase GEP4, mitochondrial (GEP4, YHR100C, P38812); Taz1p (N1NWI7); Cld1p (N1P9W4); Mitochondrial distribution and morphology protein 35 (MDM35, YKL053C-A, O60200); Mitochondrial distribution and morphology protein 10 (MDM10, YAL010C, P18409); Maintenance of mitochondrial morphology protein 1 (MMM1, YLL006W, P41800); Mitochondrial distribution and morphology protein 34 (MDM34, YGL219C, P53083); Phosphatidate cytidylyltransferase, mitochondrial (TAM41, YGR046W, P53230); Protein UPS1, mitochondrial (UPS1, YLR193C, Q05776); Lysophosphatidic acid:oleoyl-CoA acyltransferase 1 (LOA1, YPR139C, Q06508); Mitochondrial distribution and morphology protein 12 (MDM12, YOL009C, Q92328)

Metabolites:
Coenzyme A; Glycerol 3-phosphate; Pyrophosphate; LPA(16:0/0:0); Cytidine triphosphate; Palmityl-CoA; Dihydroxyacetone phosphate; Cytidine monophosphate; NADPH; NADP; hexadec-2-enoyl-CoA; palmitoyl-CoA; hydron; water; phosphate; PA(16:0/16:1(9Z)); CL(10:0/10:0/16:0/26:0); 1-MLCL(0:0/10:0/16:0/26:0); 2-MLCL(10:0/16:0/26:0/0:0); CDP-DG(10:0/10:0); CDP-DG(16:0/26:0); PA(10:0/10:0); Glycerone phosphate; PG(10:0/10:0); PGP(10:0/10:0)

Reactions of these enzymes among the pathway's metabolites:
1. PA(10:0/10:0) + Hydrogen Ion + Cytidine triphosphate => Pyrophosphate + CDP-DG(10:0/10:0); enzyme: Phosphatidate cytidylyltransferase (CDS1), Phosphatidate cytidylyltransferase, mitochondrial (TAM41)
2. CDP-DG(10:0/10:0) + Glycerol 3-phosphate => PGP(10:0/10:0) + hydron + Cytidine monophosphate; enzyme: CDP-diacylglycerol--glycerol-3-phosphate 3-phosphatidyltransferase (PGS1)
3. PGP(10:0/10:0) + water => phosphate + PG(10:0/10:0); enzyme: Phosphatidylglycerophosphatase GEP4, mitochondrial (GEP4)
4. PG(10:0/10:0) + CDP-DG(16:0/26:0) => Cytidine monophosphate + Hydrogen Ion + CL(10:0/10:0/16:0/26:0); enzyme: Cardiolipin synthase (CRD1)
5. CL(10:0/10:0/16:0/26:0) => 1-MLCL(0:0/10:0/16:0/26:0); enzyme: Cld1p (N1P9W4)
6. 2-MLCL(10:0/16:0/26:0/0:0) => CL(10:0/10:0/16:0/26:0); enzyme: Taz1p (N1NWI7)

Pathway: Cardiolipin Biosynthesis CL(10:0/10:0/16:0/26:0) (PW003554)